One subsystem of 1496.2548.PATRIC.KEGGprot.bhi (csbl/cdifficile_diet_interactions), a genome-scale metabolic model of an organism or community that the file does not name: 7 reactions and 4 genes.
The model file names no subsystems; reactions are grouped by the subsystem or pathway that their identifiers have in BiGG, VMH, KEGG or MetaCyc, so a group may be only a fragment of its pathway.
The model names genes by KEGG entries, such as pla:Plav_2252. These are probably homologs, not this organism's own genes.

- trans-4-Carboxymethylenebut-2-en-4-olide + H2O ⇌ Maleylacetate + H+ in the cytosol. 4-carboxymethylenebut-2-en-4-olide lactonohydrolase (EC 3.1.1.45), encoded by pla:Plav_2252 or mgy:MGMSRv2__3679.
- 4-Carboxymethylenebut-2-en-4-olide + H2O ⇌ H+ + Maleylacetate in the cytosol. 4-Carboxymethylenebut-2-en-4-olide lactonohydrolase (EC 3.1.1.45), encoded by pla:Plav_2252 or mgy:MGMSRv2__3679.
- 2,5-Dichloro-carboxymethylenebut-2-en-4-olide + H2O → 2,5-Dichloro-4-oxohex-2-enedioate + H+ in the cytosol. 4-carboxymethylenebut-2-en-4-olide lactonohydrolase (EC 3.1.1.45), encoded by pla:Plav_2252 or mgy:MGMSRv2__3679.
- 2,3,5-Trichlorodienelactone + H2O → 2,3,5-Trichloromaleylacetate + H+ in the cytosol. 2,3,5-trichlorodienelactone lactonohydrolase (EC 3.1.1.45), encoded by pla:Plav_2252 or mgy:MGMSRv2__3679.
- 3-Chloro-cis,cis-muconate + H+ ⇌ Cl- + Protoanemonin + CO2 in the cytosol. rxn03691 (EC 5.5.1.1), encoded by pdx:Psed_0821.
- H2O + Chloroacetic acid ⇌ H+ + Cl- + Glycolate in the cytosol. Chloroacetic acid halidohydrolase (EC 3.8.1.2, 3.8.1.3), encoded by cdc:CD196_1657.
- Protoanemonin + H2O ⇌ cis-Acetylacrylate + H+ in the cytosol. Protoanemonin lactonohydrolase (EC 3.1.1.45), encoded by pla:Plav_2252 or mgy:MGMSRv2__3679.

Genes: pla:Plav_2252, mgy:MGMSRv2__3679, pdx:Psed_0821, cdc:CD196_1657

Subsystem: Chlorocyclohexane and chlorobenzene degradation